One subsystem of iPiccel954_patched (pnnl/p_celeri_GEM), a genome-scale metabolic model of an organism or community that the file does not name: 13 reactions and 21 genes.

- Isocitrate => Citrate in the cytosol. aconitate_hydratase (EC 4.2.1.3), no gene assigned.
- Acetyl-CoA + H2O + Oxaloacetate => Citrate + CoA in the mitochondrion. citrate synthase, mitochondrial (EC 2.3.3.1, 2.3.3.16, 2.3.3.3), encoded by GENE4063483 or GENE4067075 or GENE4065579.
- Citrate => Isocitrate in the mitochondrion. Aconitate hydratase, mitochondrial (EC 4.2.1.3), encoded by GENE4067696 or GENE4070415 or GENE4068268.
- Isocitrate + NAD+ => 2-Oxoglutarate + CO2 + NADH in the mitochondrion. isocitrate dehydrogenase (NAD) (EC 1.1.1.286, 1.1.1.41), encoded by GENE4068954 or GENE4065033.
- 2-Oxoglutarate + Lipoamide => CO2 + S-Succinyldihydrolipoamide in the mitochondrion. 2-oxoglutarate dehydrogenase E1 component (EC 1.2.4.2), encoded by GENE4068970.
- CoA + S-Succinyldihydrolipoamide => Dihydrolipoamide + Succinyl-CoA in the mitochondrion. 2-oxoglutarate dehydrogenase E2 component (EC 2.3.1.61), encoded by GENE4066041 or GENE4066919 or GENE4062960 or GENE4066041.
- Acetyl-CoA + H2O + Oxaloacetate => Citrate + CoA in the peroxisome. citrate synthase, glyoxysomal (EC 2.3.3.1, 2.3.3.16, 2.3.3.3), encoded by GENE4067075 or GENE4065579 or GENE4063483.
- NADH + Oxaloacetate => L-Malate + NAD+ in the mitochondrion. malate dehydrogenase, mitochondrial (EC 1.1.1.299, 1.1.1.37), encoded by GENE4064615 or GENE4062923.
- NADH + Oxaloacetate <=> L-Malate + NAD+ in the peroxisome. malate dehydrogenase (NAD) (EC 1.1.1.299, 1.1.1.37), encoded by GENE4065781 or GENE4068356 or GENE4062916.
- Fumarate + H2O => L-Malate in the mitochondrion. fumarate_hydratase (EC 4.2.1.2), encoded by GENE4065827 or NF.
- Isocitrate + NADP+ => 2-Oxoglutarate + CO2 + NADPH in the cytosol. isocitrate dehydrogenase (NADP) (EC 1.1.1.42), encoded by GENE4067199.
- Isocitrate + NADP+ => 2-Oxoglutarate + CO2 + NADPH in the chloroplast. Isocitrate dehydrogenase (NADP+), reversible (EC 1.1.1.42), no gene assigned. Closed in the default model.
- ATP + Oxaloacetate => ADP + CO2 + Phosphoenolpyruvate in the mitochondrion. phosphoenolpyruvate carboxykinase, mitochondria (EC 4.1.1.49), encoded by GENE4062965.

Subsystem: TCA cycle